One subsystem of SRR9275192.asm1 (Gibbons-Lab/2021_microbiome_course_data), a genome-scale metabolic model of an organism or community that the file does not name: 14 reactions and 12 genes.
The model file names no subsystems; reactions are grouped by the subsystem or pathway that their identifiers have in BiGG, VMH, KEGG or MetaCyc, so a group may be only a fragment of its pathway.

reaction | equation | compartment | EC | gene rule | PMID
Sedoheptulose 1,7-bisphosphate D-glyceraldehyde-3-phosphate-lyase | Sedoheptulose 1,7-bisphosphate <-> Dihydroxyacetone phosphate + D-Erythrose 4-phosphate | cytosol | 4.1.2.13 | k141_56_75 | -
Transaldolase | Glyceraldehyde 3-phosphate + Sedoheptulose 7-phosphate <-> D-Erythrose 4-phosphate + D-Fructose 6-phosphate | cytosol | 2.2.1.2 | k141_18_48 | -
Transketolase | D-Erythrose 4-phosphate + D-Xylulose 5-phosphate <-> D-Fructose 6-phosphate + Glyceraldehyde 3-phosphate | cytosol | 2.2.1.1 | k141_18_47 | -
Transketolase | Alpha-D-Ribose 5-phosphate + D-Xylulose 5-phosphate <-> Glyceraldehyde 3-phosphate + Sedoheptulose 7-phosphate | cytosol | 2.2.1.1 | k141_18_47 | -
Glucose 6-phosphate dehydrogenase | D-Glucose 6-phosphate + Nicotinamide adenine dinucleotide phosphate <-> 6-phospho-D-glucono-1,5-lactone + H+ + Nicotinamide adenine dinucleotide phosphate - reduced | cytosol | 1.1.1.363, 1.1.1.49 | k141_27_99 | -
6-phosphogluconolactonase | 6-phospho-D-glucono-1,5-lactone + H2O -> 6-Phospho-D-gluconate + H+ | cytosol | 3.1.1.31 | k141_27_101 or k141_27_99 or k141_54_158 | -
6-phosphogluconate dehydratase | 6-Phospho-D-gluconate -> 2-Dehydro-3-deoxy-D-gluconate 6-phosphate + H2O | cytosol | 4.2.1.12 | k141_11_6 | -
2-dehydro-3-deoxy-phosphogluconate aldolase | 2-Dehydro-3-deoxy-D-gluconate 6-phosphate -> Glyceraldehyde 3-phosphate + Pyruvate | cytosol | 4.1.2.14, 4.1.2.55 | - | -
Phosphogluconate dehydrogenase | 6-Phospho-D-gluconate + Nicotinamide adenine dinucleotide phosphate -> CO2 + Nicotinamide adenine dinucleotide phosphate - reduced + D-Ribulose 5-phosphate | cytosol | 1.1.1.351, 1.1.1.44 | k141_27_102 | -
Ribulose 5-phosphate 3-epimerase | D-Ribulose 5-phosphate <-> D-Xylulose 5-phosphate | cytosol | 5.1.3.1 | k141_61_12 | -
Phosphoketolase (xylulose-5-phosphate utilizing) | Phosphate + D-Xylulose 5-phosphate -> Acetyl phosphate + Glyceraldehyde 3-phosphate + H2O | cytosol | - | k141_1_21 | -
Ribose-5-phosphate isomerase | Alpha-D-Ribose 5-phosphate <-> D-Ribulose 5-phosphate | cytosol | 5.3.1.6 | k141_16_111 | -
Glucose 6 phosphate isomerase | D-Glucose 6-phosphate <-> Beta D glucose 6 phosphate | cytosol | 5.1.3.15, 5.3.1.9 | k141_14_28 | -
Beta-D-Glucose-6-phosphate NADP+ 1-oxoreductase | Beta D glucose 6 phosphate + Nicotinamide adenine dinucleotide phosphate -> 6-phospho-D-glucono-1,5-lactone + H+ + Nicotinamide adenine dinucleotide phosphate - reduced | cytosol | 1.1.1.363, 1.1.1.49 | k141_27_99 | -

Subsystem: Pentose phosphate pathway